zeta_proteobacterium_SCGC_AB-137-I08_SEED_model (sandialabs/RetSynth): Porphyrin and chlorophyll metabolism
Organism: an organism or community that the file does not name
34 reactions and 20 genes.
The model file names no subsystems; reactions are grouped by the subsystem or pathway that their identifiers have in BiGG, VMH, KEGG or MetaCyc, so a group may be only a fragment of its pathway.

1. Nicotinate-nucleotide:dimethylbenzimidazole, EC 2.4.2.21
   Dimethylbenzimidazole + Nicotinate ribonucleotide <-> H+ + Niacin + alpha-Ribazole 5'-phosphate  (cytosol_0)
   Genes: kb|g.29778.CDS.320

2. alpha-ribazole 5-phosphate phosphatase, EC 3.1.3.73
   H2O + alpha-Ribazole 5'-phosphate -> H+ + alpha-Ribazole + Phosphate  (cytosol_0)
   Genes: kb|g.29778.CDS.183 or kb|g.29778.CDS.1134

3. Adenosylcobalamin 5'-phosphate synthase, EC 2.7.8.26
   Adenosylcobinamide-GDP + alpha-Ribazole <-> GMP + Calomide  (cytosol_0)
   Genes: kb|g.29778.CDS.73

4. cob(I)alamin adenosyltransferase, EC 2.5.1.17
   ATP + Cbl <-> Triphosphate + Calomide  (cytosol_0)
   Genes: kb|g.29778.CDS.683

5. ATP:cobinamide Cobeta-adenosyltransferase, EC 2.5.1.17
   ATP + Cobinamide <-> Adenosyl cobinamide + Triphosphate  (cytosol_0)
   Genes: kb|g.29778.CDS.683

6. ATP:cob(I)yrinic acid-a,c-diamide Cobeta-adenosyltransferase, EC 2.5.1.17
   ATP + Cob(I)yrinate diamide <-> Adenosyl cobyrinate diamide + Triphosphate  (cytosol_0)
   Genes: kb|g.29778.CDS.683

7. rxn04413, EC 2.7.1.156
   Adenosyl cobinamide + GTP <-> H+ + Adenosyl cobinamide phosphate + GDP  (cytosol_0)
   Genes: kb|g.29778.CDS.418

8. Adenosyl cobinamide phosphate guanyltransferase, EC 2.7.7.62
   H+ + Adenosyl cobinamide phosphate + GTP <-> Adenosylcobinamide-GDP + PPi  (cytosol_0)
   Genes: kb|g.29778.CDS.418

9. Adenosyl cobinamide kinase, EC 2.7.1.156
   ATP + Adenosyl cobinamide <-> H+ + Adenosyl cobinamide phosphate + ADP  (cytosol_0)
   Genes: kb|g.29778.CDS.418

10. adenosylcobyric acid:(R)-1-aminopropan-2-yl phosphate ligase, EC 6.3.1.10
   2 H+ + Phosphate + Adenosyl cobinamide phosphate + ADP -> ATP + Adenosylcobyric acid + (R)-1-Aminopropan-2-yl phosphate  (cytosol_0)
   Genes: unknown gene

11. L-threonine-O-3-phosphate carboxy-lyase, EC 4.1.1.81
   H+ + L-Threonine phosphate <-> CO2 + (R)-1-Aminopropan-2-yl phosphate  (cytosol_0)
   Genes: kb|g.29778.CDS.348 or kb|g.29778.CDS.291

12. adenosylcobyric acid synthase (glutamine-hydrolysing), EC 6.3.5.10
   4 H+ + Adenosylcobyric acid + 4 Phosphate + 4 L-Glutamate + 4 ADP -> 4 ATP + 4 H2O + Adenosyl cobyrinate diamide + 4 L-Glutamine  (cytosol_0)
   Genes: unknown gene

13. (S)-4-Amino-5-oxopentanoate 4,5-aminomutase, EC 5.4.3.8
   5-Aminolevulinate <-> L-Glutamate1-semialdehyde  (cytosol_0)
   Genes: kb|g.29778.CDS.1974

14. L-glutamate-semialdehyde: NADP+, EC 1.2.1.70
   H+ + L-Glutamyl-tRNA-Glu + NADPH <-> NADP + tRNA-Glu + L-Glutamate1-semialdehyde  (cytosol_0)
   Genes: kb|g.29778.CDS.1248

15. L-Glutamate:tRNA(Glu) ligase (AMP-forming), EC 6.1.1.24
   H+ + ATP + tRNA-Glu + L-Glutamate -> AMP + L-Glutamyl-tRNA-Glu + PPi  (cytosol_0)
   Genes: kb|g.29778.CDS.1497

16. Porphobilinogen ammonia-lyase (polymerizing), EC 4.3.1.8
   H2O + 4 Porphobilinogen -> 4 NH3 + Hydroxymethylbilane  (cytosol_0)
   Genes: kb|g.29778.CDS.1468

17. Protoporphyrin ferro-lyase, EC 4.99.1.1
   Fe2+ + Protoporphyrin <-> Heme + 2 H+  (cytosol_0)
   Genes: kb|g.29778.CDS.968 or kb|g.29778.CDS.658

18. cob(II)yrinic acid-a,c-diamide:FMN oxidoreductase, EC 1.16.8.1
   2 Cob(II)yrinate diamide + FMNH2 <-> 2 H+ + FMN + 2 Cob(I)yrinate diamide  (cytosol_0)
   Genes: kb|g.29778.CDS.702

19. Coproporphyrinogen:oxygen oxidoreductase(decarboxylating), EC 1.3.3.3
   2 H+ + CoproporphyrinogenIII + O2 <-> 2 H2O + 2 CO2 + ProtoporphyrinogenIX  (cytosol_0)
   Genes: kb|g.29778.CDS.1625 or kb|g.29778.CDS.2034

20. coproporphyrinogen-III:S-adenosyl-L-methionine, EC 1.3.99.22
   CoproporphyrinogenIII + 2 S-Adenosyl-L-methionine <-> 2 5'-Deoxyadenosine + 2 L-Methionine + 2 CO2 + ProtoporphyrinogenIX  (cytosol_0)
   Genes: kb|g.29778.CDS.2035 or kb|g.29778.CDS.474

21. Uroporphyrinogen-III carboxy-lyase, EC 4.1.1.37
   CoproporphyrinogenIII + 4 CO2 -> UroporphyrinogenIII + 4 H+  (cytosol_0)
   Genes: unknown gene

22. S-Adenosyl-L-methionine:uroporphyrin-III C-methyltransferase, EC 2.1.1.107
   UroporphyrinogenIII + 2 S-Adenosyl-L-methionine -> 2 H+ + 2 S-Adenosyl-homocysteine + Precorrin 2  (cytosol_0)
   Genes: unknown gene

23. S-Adenosyl-L-methionine:precorrin-3B C17-methyltransferase, EC 2.1.1.131
   Precorrin 3B + S-Adenosyl-L-methionine <-> 2 H+ + Precorrin 4 + S-Adenosyl-homocysteine  (cytosol_0)
   Genes: kb|g.29778.CDS.618

24. precorrin-3B C17-methyltransferase, EC 2.1.1.131
   Cobalt-precorrin 3 + S-Adenosyl-L-methionine <-> H+ + S-Adenosyl-homocysteine + Cobalt-precorrin 4  (cytosol_0)
   Genes: kb|g.29778.CDS.618

25. S-Adenosyl-L-methionine:1-precorrin-6Y C5,15-methyltransferase, EC 2.1.1.132
   2 H+ + Precorrin 8 + 2 S-Adenosyl-homocysteine + CO2 -> Precorrin 6B + 2 S-Adenosyl-L-methionine  (cytosol_0)
   Genes: unknown gene

26. precorrin-6Y:NADP+ oxidoreductase, EC 1.3.1.54
   NADP + Precorrin 6B -> Precorrin 6A + H+ + NADPH  (cytosol_0)
   Genes: unknown gene

27. Precorrin 5 <=> Precorrin 6X, EC 2.1.1.152
   Precorrin 6A + 2 H+ + S-Adenosyl-homocysteine + Acetate -> H2O + S-Adenosyl-L-methionine + Precorrin 5  (cytosol_0)
   Genes: unknown gene

28. S-adenosyl-L-methionine:precorrin-4 C11 methyltransferase, EC 2.1.1.133
   H+ + S-Adenosyl-homocysteine + Precorrin 5 -> Precorrin 4 + S-Adenosyl-L-methionine  (cytosol_0)
   Genes: unknown gene

29. S-Adenosyl-L-methionine:precorrin-4 C20-methyltransferase, EC 2.1.1.130
   S-Adenosyl-homocysteine + Precorrin 3A -> H+ + Precorrin 2 + S-Adenosyl-L-methionine  (cytosol_0)
   Genes: unknown gene

30. S-Adenosyl-L-methionine:uroporphyrin-III C-methyltransferase, EC 1.3.1.76
   NAD + Precorrin 2 -> H+ + NADH + Sirohydrochlorin  (cytosol_0)
   Genes: unknown gene

31. S-Adenosyl-L-methionine:uroporphyrin-III C-methyltransferase, EC 4.99.1.4
   Sirohydrochlorin + Fe2+ -> 2 H+ + Siroheme  (cytosol_0)
   Genes: unknown gene

32. cobaltochelatase, EC 6.6.1.2
   2 H+ + Phosphate + Cob(II)yrinate diamide + ADP -> Hydrogenobyrinate diamide + ATP + H2O + Co2+  (cytosol_0)
   Genes: unknown gene

33. Precorrin 8X 11,12-methylmutase, EC 5.4.1.2
   Hydrogenobyrinate -> H+ + Precorrin 8  (cytosol_0)
   Genes: unknown gene

34. Protoporphyrinogen-IX:oxygen oxidoreductase, EC 1.3.3.4
   6 H2O + 2 Protoporphyrin -> 3 O2 + 2 ProtoporphyrinogenIX  (cytosol_0)
   Genes: unknown gene